Organism: Mus musculus
Category: Metabolic
Propagated by homology from PW017527

Description
A triglyceride (TG, triacylglycerol, TAG, or triacylglyceride) is an ester derived from glycerol and three fatty acids. Triglycerides are the main constituents of body fat in humans and other animals, as well as vegetable fat. They are also present in the blood to enable the bidirectional transference of adipose fat and blood glucose from the liver, and are a major component of human skin oils (Wikipedia). De novo biosynthesis of triglycerides is also known as the phosphatidic acid pathway, and it is mainly associated with the liver and adipose tissue. All membrane-localized enzymes are coloured dark green in the image. First, dihydroxyacetone phosphate (or glycerone phosphate) from glycolysis is used by the cytosolic enzyme glycerol-3-phosphate dehydrogenase [NAD(+)] to synthesize sn-glycerol 3-phosphate. Second, the mitochondrial outer membrane enzyme glycerol-3-phosphate acyltransferase esterifies an acyl-group to the sn-1 position of sn-glycerol 3-phosphate to form 1-acyl-sn-glycerol 3-phosphate (lysophosphatidic acid or LPA). The next three steps are localized to the endoplasmic reticulum membrane. The enzyme 1-acyl-sn-glycerol-3-phosphate acyltransferase converts LPA into phosphatidic acid (1,2-diacyl-sn-glycerol 3-phosphate) by esterifying an acyl-group to the sn-2 position of the glycerol backbone. Next, magnesium-dependent phosphatidate phosphatase catalyzes the conversion of phosphatidic acid into diacylglycerol. Last, the enzyme diacylglycerol O-acyltransferase synthesizes triacylglycerol from diacylglycerol and a fatty acyl-CoA.

Steps
1. NADH + Dihydroxyacetone phosphate + Hydrogen Ion => NAD + Glycerol 3-phosphate; catalyst: Glycerol-3-phosphate dehydrogenase [NAD(+)], cytoplasmic (Gpd1)
2. Tetradecanoyl-CoA + Glycerol 3-phosphate => Coenzyme A + LPA(14:0/0:0); catalyst: Glycerol-3-phosphate acyltransferase 1, mitochondrial (Gpam)
3. Transport: LPA(14:0/0:0) [Mitochondrial Outer Membrane] => LPA(14:0/0:0) [Endoplasmic Reticulum Membrane]
4. LPA(14:0/0:0) + gamma-Linolenoyl-CoA => Coenzyme A + PA(14:0/18:3(6Z,9Z,12Z)); catalyst: 1-acyl-sn-glycerol-3-phosphate acyltransferase beta (Agpat2)
5. Water + PA(14:0/18:3(6Z,9Z,12Z)) => DG(14:0/18:3(6Z,9Z,12Z)/0:0) + Phosphate; catalyst: Phosphatidate phosphatase LPIN1 (Lpin1)
6. DG(14:0/18:3(6Z,9Z,12Z)/0:0) + Docosahexaenoyl-CoA => TG(14:0/18:3(6Z,9Z,12Z)/22:6(4Z,7Z,10Z,13Z,16Z,19Z)) + Coenzyme A; catalyst: Diacylglycerol O-acyltransferase 1 (Dgat1)

Linked pathways
Glycolysis via Dihydroxyacetone phosphate

Proteins
Diacylglycerol O-acyltransferase 1 (Dgat1, Q9Z2A7); Glycerol-3-phosphate acyltransferase 1, mitochondrial (Gpam, Q61586); Phosphatidate phosphatase LPIN1 (Lpin1, Q91ZP3); 1-acyl-sn-glycerol-3-phosphate acyltransferase beta (Agpat2, Q8K3K7); Glycerol-3-phosphate dehydrogenase [NAD(+)], cytoplasmic (Gpd1, P13707)

Metabolites
Coenzyme A; DG(14:0/18:3(6Z,9Z,12Z)/0:0); Dihydroxyacetone phosphate; Docosahexaenoyl-CoA; Glycerol 3-phosphate; Hydrogen Ion; LPA(14:0/0:0); NAD; NADH; PA(14:0/18:3(6Z,9Z,12Z)); Phosphate; TG(14:0/18:3(6Z,9Z,12Z)/22:6(4Z,7Z,10Z,13Z,16Z,19Z)); Tetradecanoyl-CoA; Water; gamma-Linolenoyl-CoA

References
PMID 8944226

Pathway: De Novo Triacylglycerol Biosynthesis TG(14:0/18:3(6Z,9Z,12Z)/22:6(4Z,7Z,10Z,13Z,16Z,19Z)) (SMP0064143, PW065153)